Cardiolipin Biosynthesis CL(i-14:0/18:0/18:2(9Z,11Z)/i-21:0) (SMP0698153)

Organism: Rattus norvegicus
Category: Metabolite Pathway / Metabolic
Propagated by homology from SMP0240214

Description
Cardiolipin (CL) is an important component of the inner mitochondrial membrane where it constitutes about 20% of the total lipid composition. It is essential for the optimal function of numerous enzymes that are involved in mitochondrial energy metabolism (Wikipedia). Cardiolipin biosynthesis occurs mainly in the mitochondria, but there also exists an alternative synthesis route for CDP-diacylglycerol that takes place in the endoplasmic reticulum. This second route may supplement this pathway. All membrane-localized enzymes are coloured dark green in the image. First, dihydroxyacetone phosphate (or glycerone phosphate) from glycolysis is used by the cytosolic enzyme glycerol-3-phosphate dehydrogenase [NAD(+)] to synthesize sn-glycerol 3-phosphate. Second, the mitochondrial outer membrane enzyme glycerol-3-phosphate acyltransferase esterifies an acyl-group to the sn-1 position of sn-glycerol 3-phosphate to form 1-acyl-sn-glycerol 3-phosphate (lysophosphatidic acid or LPA). Third, the enzyme 1-acyl-sn-glycerol-3-phosphate acyltransferase converts LPA into phosphatidic acid (PA or 1,2-diacyl-sn-glycerol 3-phosphate) by esterifying an acyl-group to the sn-2 position of the glycerol backbone. PA is then transferred to the inner mitochondrial membrane to continue cardiolipin synthesis. Fourth, magnesium-dependent phosphatidate cytidylyltransferase catalyzes the conversion of PA into CDP-diacylglycerol. Fifth, CDP-diacylglycerol--glycerol-3-phosphate 3-phosphatidyltransferase synthesizes phosphatidylglycerophosphate (PGP). Sixth, phosphatidylglycerophosphatase and protein-tyrosine phosphatase dephosphorylates PGP to form phosphatidylglycerol (PG). Last, cardiolipin synthase catalyzes the synthesis of cardiolipin by transferring a phosphatidyl group from a second CDP-diacylglycerol to PG. It requires a divalent metal cation cofactor.

References
PMID 15057822, PMID 22673903, PMID 15489334, PMID 15632090